Fatty acid biosynthesis in Pusillimonas sp. (strain T7-7)
Subsystem of Path2Models BMID000000140593, a genome-scale metabolic model of Pusillimonas sp. (strain T7-7). It holds 44 reactions and 22 genes.
The model assigns no subsystems; reactions are grouped by the KEGG pathway of their KEGG reaction, so a group may be only a fragment of its pathway. Arrows are two-way because the pipeline did not curate directions.

1. R07765, EC 1.3.1.93
   H(+) + NADH(2-) + (2E)-Octadecenoyl-[acp] <-> Octadecanoyl-[acyl-carrier protein] + NAD(+)  (intracellular)
   Genes: PT7_3572

2. Acyl-[acyl-carrier-protein],hydrogen-donor:oxygen oxidoreductase, EC 1.14.19.2
   Oleoyl-[acyl-carrier protein] + 2 H2O + an oxidized electron acceptor <-> Octadecanoyl-[acyl-carrier protein] + AH2 + dioxygen  (intracellular)
   Genes: PT7_0720

3. Hexadecanoyl-[acyl-carrier protein]:malonyl-CoA C-acyltransferase(decarboxylating, oxoacyl- and enoyl-reducing), EC 1.3.1.9, 2.3.1.86
   H(+) + NADH(2-) + trans-Hexadec-2-enoyl-[acp] <-> NAD(+) + palmitoyl-[acyl-carrier protein]  (intracellular)
   Genes: PT7_3572

4. R07762, EC 2.3.1.179, 2.3.1.199, 2.3.1.41
   CO(2) + 3-Oxostearoyl-[acp] + holo-[acyl-carrier protein] <-> carboxyacetyl-[acyl-carrier protein] + palmitoyl-[acyl-carrier protein]  (intracellular)
   Genes: PT7_1691

5. Hexadecanoyl-[acyl-carrier protein:malonyl-CoA C-acyltransferase(decarboxylating, oxoacyl- and enoyl-reducing and thioester-hydrolysing), EC 1.3.1.10, 2.3.1.85
   H(+) + trans-Hexadec-2-enoyl-[acp] + NADPH <-> NADP(+) + palmitoyl-[acyl-carrier protein]  (intracellular)
   Genes: PT7_3572

6. R07763, EC 1.1.1.100
   H(+) + 3-Oxostearoyl-[acp] + NADPH <-> 3-Hydroxyoctadecanoyl-[acp] + NADP(+)  (intracellular)
   Genes: PT7_0641 or PT7_1591 or PT7_1693 or PT7_2679 or PT7_2687 or PT7_2700 or PT7_2799 or PT7_2810 or PT7_3206

7. R07764, EC 4.2.1.134
   H2O + (2E)-Octadecenoyl-[acp] <-> 3-Hydroxyoctadecanoyl-[acp]  (intracellular)
   Genes: PT7_1037

8. (3R)-3-Hydroxypalmitoyl-[acyl-carrier-protein]:NADP+ oxidoreductase, EC 1.1.1.100, 2.3.1.85, 2.3.1.86
   H(+) + 3-oxopalmitoyl-[acyl-carrier protein] + NADPH <-> (3R)-3-Hydroxypalmitoyl-[acyl-carrier protein] + NADP(+)  (intracellular)
   Genes: PT7_0641 or PT7_1591 or PT7_1693 or PT7_2679 or PT7_2687 or PT7_2700 or PT7_2799 or PT7_2810 or PT7_3206

9. (3R)-3-Hydroxypalmitoyl-[acyl-carrier-protein] hydro-lyase, EC 2.3.1.85, 2.3.1.86, 4.2.1.59, 4.2.1.61
   H2O + trans-Hexadec-2-enoyl-[acp] <-> (3R)-3-Hydroxypalmitoyl-[acyl-carrier protein]  (intracellular)
   Genes: PT7_1037

10. (3R)-3-Hydroxytetradecanoyl-[acyl-carrier-protein]:NADP+ oxidoreductase, EC 1.1.1.100, 2.3.1.85, 2.3.1.86
   H(+) + 3-Oxotetradecanoyl-[acp] + NADPH <-> (3R)-3-Hydroxytetradecanoyl-[acyl-carrier protein] + NADP(+)  (intracellular)
   Genes: PT7_0641 or PT7_1591 or PT7_1693 or PT7_2679 or PT7_2687 or PT7_2700 or PT7_2799 or PT7_2810 or PT7_3206

11. (3R)-3-Hydroxypalmitoyl-[acyl-carrier-protein] hydro-lyase, EC 2.3.1.85, 2.3.1.86, 4.2.1.59, 4.2.1.61
   H2O + trans-Tetradec-2-enoyl-[acp] <-> (3R)-3-Hydroxytetradecanoyl-[acyl-carrier protein]  (intracellular)
   Genes: PT7_1037

12. (3R)-3-Hydroxydodecanoyl-[acyl-carrier-protein]:NADP+ oxidoreductase, EC 1.1.1.100, 2.3.1.85, 2.3.1.86
   H(+) + 3-Oxododecanoyl-[acp] + NADPH <-> (R)-3-Hydroxydodecanoyl-[acp] + NADP(+)  (intracellular)
   Genes: PT7_0641 or PT7_1591 or PT7_1693 or PT7_2679 or PT7_2687 or PT7_2700 or PT7_2799 or PT7_2810 or PT7_3206

13. (3R)-3-Hydroxybutanoyl-[acyl-carrier-protein] hydro-lyase, EC 2.3.1.85, 2.3.1.86, 4.2.1.58, 4.2.1.59, 4.2.1.60, 4.2.1.61
   H2O + trans-Dodec-2-enoyl-[acp] <-> (R)-3-Hydroxydodecanoyl-[acp]  (intracellular)
   Genes: PT7_1037

14. (3R)-3-Hydroxydecanoyl-[acyl-carrier-protein]:NADP+ oxidoreductase, EC 1.1.1.100, 2.3.1.85, 2.3.1.86
   H(+) + 3-Oxodecanoyl-[acp] + NADPH <-> (3R)-3-Hydroxydecanoyl-[acyl-carrier protein] + NADP(+)  (intracellular)
   Genes: PT7_0641 or PT7_1591 or PT7_1693 or PT7_2679 or PT7_2687 or PT7_2700 or PT7_2799 or PT7_2810 or PT7_3206

15. (3R)-3-Hydroxybutanoyl-[acyl-carrier-protein] hydro-lyase, EC 2.3.1.85, 2.3.1.86, 4.2.1.58, 4.2.1.59, 4.2.1.60, 4.2.1.61
   H2O + trans-Dec-2-enoyl-[acp] <-> (3R)-3-Hydroxydecanoyl-[acyl-carrier protein]  (intracellular)
   Genes: PT7_1037

16. (3R)-3-Hydroxyoctanoyl-[acyl-carrier-protein]:NADP+ oxidoreductase, EC 1.1.1.100, 2.3.1.85, 2.3.1.86
   H(+) + 3-Oxooctanoyl-[acp] + NADPH <-> (3R)-3-Hydroxyoctanoyl-[acyl-carrier protein] + NADP(+)  (intracellular)
   Genes: PT7_0641 or PT7_1591 or PT7_1693 or PT7_2679 or PT7_2687 or PT7_2700 or PT7_2799 or PT7_2810 or PT7_3206

17. (3R)-3-Hydroxybutanoyl-[acyl-carrier-protein] hydro-lyase, EC 2.3.1.85, 2.3.1.86, 4.2.1.58, 4.2.1.59, 4.2.1.61
   H2O + trans-Oct-2-enoyl-[acp] <-> (3R)-3-Hydroxyoctanoyl-[acyl-carrier protein]  (intracellular)
   Genes: PT7_1037

18. (3R)-3-Hydroxyhexanoyl-[acyl-carrier-protein]:NADP+ oxidoreductase, EC 1.1.1.100, 2.3.1.85, 2.3.1.86
   H(+) + 3-Oxohexanoyl-[acp] + NADPH <-> (R)-3-Hydroxyhexanoyl-[acp] + NADP(+)  (intracellular)
   Genes: PT7_0641 or PT7_1591 or PT7_1693 or PT7_2679 or PT7_2687 or PT7_2700 or PT7_2799 or PT7_2810 or PT7_3206

19. (3R)-3-Hydroxybutanoyl-[acyl-carrier-protein] hydro-lyase, EC 2.3.1.85, 2.3.1.86, 4.2.1.58, 4.2.1.59
   H2O + trans-Hex-2-enoyl-[acp] <-> (R)-3-Hydroxyhexanoyl-[acp]  (intracellular)
   Genes: PT7_1037

20. (3R)-3-Hydroxybutanoyl-[acyl-carrier protein]:NADP+ oxidoreductase, EC 1.1.1.100, 2.3.1.85, 2.3.1.86
   H(+) + acetoacetyl-[acyl-carrier protein] + NADPH <-> NADP(+) + (3R)-3-Hydroxybutanoyl-[acyl-carrier protein]  (intracellular)
   Genes: PT7_0641 or PT7_1591 or PT7_1693 or PT7_2679 or PT7_2687 or PT7_2700 or PT7_2799 or PT7_2810 or PT7_3206

21. (3R)-3-Hydroxybutanoyl-[acyl-carrier-protein] hydro-lyase, EC 4.2.1.58, 4.2.1.59
   H2O + But-2-enoyl-[acyl-carrier protein] <-> (3R)-3-Hydroxybutanoyl-[acyl-carrier protein]  (intracellular)
   Genes: PT7_1037

22. Tetradecanoyl-[acyl-carrier protein]:malonyl-CoA C-acyltransferase(decarboxylating, oxoacyl- and enoyl-reducing and thioester-hydrolysing), EC 1.3.1.10, 2.3.1.85
   H(+) + trans-Tetradec-2-enoyl-[acp] + NADPH <-> NADP(+) + myristoyl-[acyl-carrier protein]  (intracellular)
   Genes: PT7_3572

23. Tetradecanoyl-[acyl-carrier protein]:malonyl-[acyl-carrier-protein] C-acyltransferase (decarboxylating), EC 2.3.1.179, 2.3.1.180, 2.3.1.41, 2.3.1.85, 2.3.1.86
   CO(2) + 3-oxopalmitoyl-[acyl-carrier protein] + holo-[acyl-carrier protein] <-> carboxyacetyl-[acyl-carrier protein] + myristoyl-[acyl-carrier protein]  (intracellular)
   Genes: PT7_1691

24. Acyl-[acyl-carrier-protein]:malonyl-[acyl-carrier-protein] C-acyltransferase (decarboxylating), EC 2.3.1.179, 2.3.1.180, 2.3.1.41, 2.3.1.85, 2.3.1.86
   acetyl-[acyl-carrier protein] + carboxyacetyl-[acyl-carrier protein] <-> acetoacetyl-[acyl-carrier protein] + CO(2) + holo-[acyl-carrier protein]  (intracellular)
   Genes: PT7_1695 or PT7_1691

25. acetyl-CoA:[acyl-carrier-protein] S-acetyltransferase, EC 2.3.1.179, 2.3.1.180, 2.3.1.38, 2.3.1.41, 2.3.1.85, 2.3.1.86
   CoA + acetyl-[acyl-carrier protein] <-> acetyl-CoA(4-) + holo-[acyl-carrier protein]  (intracellular)
   Genes: PT7_1695

26. dodecanoyl-[acyl-carrier-protein]:malonyl-[acyl-carrier-protein] C-acyltransferase (decarboxylating), EC 2.3.1.179, 2.3.1.180, 2.3.1.41, 2.3.1.85, 2.3.1.86
   CO(2) + 3-Oxotetradecanoyl-[acp] + holo-[acyl-carrier protein] <-> carboxyacetyl-[acyl-carrier protein] + a dodecanoyl-[acp]  (intracellular)
   Genes: PT7_1691

27. Dodecanoyl-[acyl-carrier protein]:malonyl-CoA C-acyltransferase(decarboxylating, oxoacyl- and enoyl-reducing), EC 1.3.1.9, 2.3.1.86
   H(+) + NADH(2-) + trans-Dodec-2-enoyl-[acp] <-> a dodecanoyl-[acp] + NAD(+)  (intracellular)
   Genes: PT7_3572

28. Dodecanoyl-[acyl-carrier protein]: malonyl-CoA C-acyltransferase(decarboxylating, oxoacyl- and enoyl-reducing and thioester-hydrolysing), EC 1.3.1.10, 2.3.1.85
   H(+) + trans-Dodec-2-enoyl-[acp] + NADPH <-> NADP(+) + a dodecanoyl-[acp]  (intracellular)
   Genes: PT7_3572

29. Decanoyl-[acyl-carrier protein]:malonyl-CoA C-acyltransferase(decarboxylating, oxoacyl- and enoyl-reducing and thioester-hydrolysing), EC 1.3.1.10, 2.3.1.85
   H(+) + trans-Dec-2-enoyl-[acp] + NADPH <-> decanoyl-[acyl-carrier protein] + NADP(+)  (intracellular)
   Genes: PT7_3572

30. Decanoyl-[acyl-carrier protein]:malonyl-[acyl-carrier-protein] C-acyltransferase (decarboxylating), EC 2.3.1.179, 2.3.1.180, 2.3.1.41, 2.3.1.85, 2.3.1.86
   CO(2) + 3-Oxododecanoyl-[acp] + holo-[acyl-carrier protein] <-> decanoyl-[acyl-carrier protein] + carboxyacetyl-[acyl-carrier protein]  (intracellular)
   Genes: PT7_1691

31. Decanoyl-[acyl-carrier protein]:malonyl-CoA C-acyltransferase(decarboxylating, oxoacyl- and enoyl-reducing), EC 1.3.1.9, 2.3.1.86
   H(+) + NADH(2-) + trans-Dec-2-enoyl-[acp] <-> decanoyl-[acyl-carrier protein] + NAD(+)  (intracellular)
   Genes: PT7_3572

32. Tetradecanoyl-[acyl-carrier protein]:malonyl-CoA C-acyltransferase(decarboxylating, oxoacyl- and enoyl-reducing), EC 1.3.1.9, 2.3.1.86
   H(+) + NADH(2-) + trans-Tetradec-2-enoyl-[acp] <-> myristoyl-[acyl-carrier protein] + NAD(+)  (intracellular)
   Genes: PT7_3572

33. Octanoyl-[acyl-carrier protein]:malonyl-CoA C-acyltransferase(decarboxylating, oxoacyl- and enoyl-reducing), EC 1.3.1.9, 2.3.1.86
   H(+) + NADH(2-) + trans-Oct-2-enoyl-[acp] <-> NAD(+) + octanoyl-[acyl-carrier protein]  (intracellular)
   Genes: PT7_3572

34. Hexanoyl-[acyl-carrier protein]:malonyl-CoA C-acyltransferase(decarboxylating, oxoacyl- and enoyl-reducing), EC 1.3.1.9, 2.3.1.86
   H(+) + NADH(2-) + trans-Hex-2-enoyl-[acp] <-> Hexanoyl-[acp] + NAD(+)  (intracellular)
   Genes: PT7_3572

35. hexanoyl-[acyl-carrier protein]:malonyl-[acyl-carrier-protein] C-acyltransferase (decarboxylating), EC 2.3.1.179, 2.3.1.180, 2.3.1.41, 2.3.1.85, 2.3.1.86
   CO(2) + 3-Oxooctanoyl-[acp] + holo-[acyl-carrier protein] <-> carboxyacetyl-[acyl-carrier protein] + Hexanoyl-[acp]  (intracellular)
   Genes: PT7_1691

36. Hexanoyl-[acyl-carrier protein]:oxoacyl- and enoyl-reducing and thioester-hydrolysing), EC 1.3.1.10, 2.3.1.85
   H(+) + trans-Hex-2-enoyl-[acp] + NADPH <-> Hexanoyl-[acp] + NADP(+)  (intracellular)
   Genes: PT7_3572

37. Octanoyl-[acyl-carrier protein]:malonyl-CoA C-acyltransferase(decarboxylating, oxoacyl- and enoyl-reducing and thioester-hydrolysing), EC 1.3.1.10, 2.3.1.85
   H(+) + trans-Oct-2-enoyl-[acp] + NADPH <-> NADP(+) + octanoyl-[acyl-carrier protein]  (intracellular)
   Genes: PT7_3572

38. Butyryl-[acyl-carrier protein]:malonyl-CoA C-acyltransferase(decarboxylating, oxoacyl- and enoyl-reducing and thioester-hydrolysing), EC 1.3.1.10
   H(+) + But-2-enoyl-[acyl-carrier protein] + NADPH <-> Butyryl-[acp] + NADP(+)  (intracellular)
   Genes: PT7_3572

39. butyryl-[acyl-carrier protein]:malonyl-[acyl-carrier-protein] C-acyltransferase (decarboxylating), EC 2.3.1.179, 2.3.1.180, 2.3.1.41, 2.3.1.85, 2.3.1.86
   CO(2) + 3-Oxohexanoyl-[acp] + holo-[acyl-carrier protein] <-> carboxyacetyl-[acyl-carrier protein] + Butyryl-[acp]  (intracellular)
   Genes: PT7_1691

40. Butyryl-[acyl-carrier protein]:malonyl-CoA C-acyltransferase(decarboxylating, oxoacyl- and enoyl-reducing), EC 1.3.1.9, 2.3.1.86
   H(+) + NADH(2-) + But-2-enoyl-[acyl-carrier protein] <-> Butyryl-[acp] + NAD(+)  (intracellular)
   Genes: PT7_3572

41. Octanoyl-[acyl-carrier protein]:malonyl-[acyl-carrier-protein] C-acyltransferase (decarboxylating), EC 2.3.1.179, 2.3.1.180, 2.3.1.41, 2.3.1.85, 2.3.1.86
   CO(2) + 3-Oxodecanoyl-[acp] + holo-[acyl-carrier protein] <-> carboxyacetyl-[acyl-carrier protein] + octanoyl-[acyl-carrier protein]  (intracellular)
   Genes: PT7_1691

42. Malonyl-CoA:[acyl-carrier-protein] S-malonyltransferase, EC 2.3.1.0, 2.3.1.39, 2.3.1.85, 2.3.1.86
   CoA + carboxyacetyl-[acyl-carrier protein] <-> malonyl-CoA(5-) + holo-[acyl-carrier protein]  (intracellular)
   Genes: PT7_1694

43. Acetyl-CoA:carbon-dioxide ligase (ADP-forming), EC 6.4.1.2
   H(+) + malonyl-CoA(5-) + ADP + phosphate <-> acetyl-CoA(4-) + ATP + bicarbonate  (intracellular)
   Genes: PT7_0213 or PT7_1710 or PT7_3512 or PT7_3513

44. Palmitate:CoA ligase (AMP-forming), EC 6.2.1.12, 6.2.1.3
   diphosphate(3-) + AMP + palmitoyl-CoA <-> palmitate + CoA + ATP  (intracellular)
   Genes: PT7_1306 or PT7_2583 or PT7_2885

Genes: PT7_3572, PT7_1037, PT7_1691, PT7_0641, PT7_1591, PT7_1693, PT7_2679, PT7_2687, PT7_2700, PT7_2799, PT7_2810, PT7_3206, PT7_1695, PT7_1694, PT7_1306, PT7_2583, PT7_2885, PT7_0213, PT7_1710, PT7_3512, PT7_3513, PT7_0720